Tyrosine metabolism in Desulfovibrio desulfuricans (strain G20)
Subsystem of Path2Models BMID000000140766, a genome-scale metabolic model of Desulfovibrio desulfuricans (strain G20). It holds 11 reactions and 19 genes.
The model assigns no subsystems; reactions are grouped by the KEGG pathway of their KEGG reaction, so a group may be only a fragment of its pathway. Arrows are two-way because the pipeline did not curate directions.

reaction | equation | compartment | EC | gene rule | PMID
3,4-Dihydroxy-L-phenylalanine carboxy-lyase | H(+) + L-dopa zwitterion <-> CO(2) + dopamine | intracellular | 4.1.1.25, 4.1.1.28 | Dde_1124 or MetaCyc_GH1L_976_MONOMER | -
L-tyrosine carboxy-lyase (tyramine-forming) | H(+) + L-tyrosine zwitterion <-> CO(2) + tyramine | intracellular | 4.1.1.25, 4.1.1.28 | Dde_1124 | -
L-tyrosine:2-oxoglutarate aminotransferase | 2-oxoglutarate + L-tyrosine zwitterion <-> 3-(4-hydroxyphenyl)pyruvate + L-glutamate | intracellular | 2.6.1.1, 2.6.1.5, 2.6.1.57, 2.6.1.9 | Dde_1103 or Dde_3596 or Dde_1453 or MetaCyc_GH1L_530_MONOMER or MetaCyc_GH1L_1189_MONOMER | -
L-Tyrosine:oxygen oxidoreductase (deaminating) | H(+) + H2O + dioxygen + L-tyrosine zwitterion <-> H(+) + NH4(+) + 3-(4-hydroxyphenyl)pyruvate + hydrogen peroxide | intracellular | 1.4.3.2 | Dde_1103 or Dde_1453 or Dde_3596 | -
L-tyrosine:pyruvate aminotransferase | pyruvate + L-tyrosine zwitterion <-> 3-(4-hydroxyphenyl)pyruvate + L-alanine zwitterion | intracellular | 2.6.1.58 | Dde_1103 or Dde_1453 or Dde_3596 | -
R03943 | H(+) + S-adenosyl-L-homocysteine + Hordenine <-> S-adenosyl-L-methionine + N-methyltyraminium | intracellular | 2.1.1.- | Dde_2695 | -
3,4-dihydroxyphenylethyleneglycol:NAD+ oxidoreductase | 3,4-dihydroxyphenylethyleneglycol + NAD(+) <-> H(+) + NADH(2-) + 3,4-dihydroxymandelaldehyde | intracellular | 1.1.1.1 | Dde_3062 or Dde_3126 or Dde_3523 or Dde_3534 or MetaCyc_GH1L_1009_MONOMER or MetaCyc_GH1L_2731_MONOMER or MetaCyc_GH1L_2787_MONOMER or MetaCyc_GH1L_2918_MONOMER or MetaCyc_GH1L_3139_MONOMER or MetaCyc_GH1L_3149_MONOMER | -
3,4-Dihydroxymandelaldehyde:NAD+ oxidoreductase | H(+) + H(+) + NADH(2-) + 3,4-dihydroxymandelate <-> 3,4-dihydroxymandelaldehyde + H2O + NAD(+) | intracellular | 1.2.1.3, 1.2.1.5 | MetaCyc_GH1L_2782_MONOMER | -
3-Methoxy-4-hydroxyphenylglycolaldehyde:NAD+ oxidoreductase | 2 H(+) + NADH(2-) + vanillylmandelate <-> 3-methoxy-4-hydroxyphenylglycolaldehyde + H2O + NAD(+) | intracellular | 1.2.1.3, 1.2.1.5 | MetaCyc_GH1L_2782_MONOMER | -
3,4-Dihydroxyphenylacetaldehyde:NAD+ oxidoreductase | 2 H(+) + NADH(2-) + (3,4-dihydroxyphenyl)acetate <-> 3,4-dihydroxyphenylacetaldehyde + H2O + NAD(+) | intracellular | 1.2.1.29, 1.2.1.3, 1.2.1.5 | MetaCyc_GH1L_2782_MONOMER | -
4-Hydroxyphenylethanol:NAD+ oxidoreductase | H(+) + NADH(2-) + (4-hydroxyphenyl)acetaldehyde <-> 2-(4-hydroxyphenyl)ethanol + NAD(+) | intracellular | 1.1.1.1, 1.1.1.90 | MetaCyc_GH1L_1009_MONOMER or MetaCyc_GH1L_2731_MONOMER or MetaCyc_GH1L_2787_MONOMER or MetaCyc_GH1L_2918_MONOMER or MetaCyc_GH1L_3139_MONOMER or MetaCyc_GH1L_3149_MONOMER | -

Genes: Dde_3062, Dde_3126, Dde_3523, Dde_3534, MetaCyc_GH1L_1009_MONOMER, MetaCyc_GH1L_2731_MONOMER, MetaCyc_GH1L_2787_MONOMER, MetaCyc_GH1L_2918_MONOMER, MetaCyc_GH1L_3139_MONOMER, MetaCyc_GH1L_3149_MONOMER, Dde_1124, MetaCyc_GH1L_976_MONOMER, Dde_1103, Dde_3596, Dde_1453, MetaCyc_GH1L_530_MONOMER, MetaCyc_GH1L_1189_MONOMER, Dde_2695, MetaCyc_GH1L_2782_MONOMER